filtered-Reactions.tbl (DriesClose/Validation-PaRMMoSaHN): methylgallate degradation
Organism: an organism or community that the file does not name
3 reactions and 3 genes.

reaction | equation | compartment | EC | gene rule | PMID
rxn00162_c0: oxaloacetate carboxy-lyase (pyruvate-forming) | H+ + Oxaloacetate => CO2 + Pyruvate | cytosol | 1.1.1.38 | BCPNCO_13535 or BCPNCO_08235 or BCPNCO_08270 | -
rxn15044_c0: D-4-Hydroxy-2-oxoglutarate glyoxylate-lyase | (2R)-2-hydroxy-4-oxopentanedioate <=> Pyruvate + Glyoxalate | cytosol | 4.1.1.112, 4.1.1.3, 7.2.4.2 | BCPNCO_13535 | -
rxn00736_c0: methyloxaloacetate carboxy-lyase (2-oxobutanoate-forming) | H+ + Methyloxaloacetate => CO2 + 2-Oxobutyrate | cytosol | 4.1.1.112, 4.1.1.3, 7.2.4.2 | BCPNCO_13535 | -